Biosynthesis of cofactors - Bacillus anthracis HYU01 (part 2 of 2)
KEGG pathway banh01240
Organism: Bacillus anthracis HYU01 (Prokaryotes > Bacteria > Bacilli > Bacillus)
Genes are placed on KEGG's reference pathway by orthology. The organism may not use every step.

[Molybdenum cofactor biosynthesis, GTP => molybdenum cofactor (module M00880, complete in this genome)]
(3) Precursor Z => Molybdopterin. Precursor Z + 2 Thiocarboxy-[sulfur-carrier protein] <=> Molybdopterin + 2 Sulfur-carrier protein (R09395, EC 2.8.1.12). Catalysed by molybdopterin synthase catalytic subunit: HYU01_10685, HYU01_17715, HYU01_24220.
(4) Molybdopterin => Adenylated molybdopterin. ATP + Molybdopterin <=> Diphosphate + Adenylated molybdopterin (R09726, EC 2.7.7.75). Catalysed by molybdopterin adenylyltransferase: HYU01_24430.
(5) Adenylated molybdopterin => Molybdoenzyme molybdenum cofactor. Adenylated molybdopterin + Molybdate <=> Molybdoenzyme molybdenum cofactor + AMP + H2O (R09735, EC 2.10.1.1). Catalysed by molybdopterin molybdotransferase: HYU01_10680, HYU01_17720, HYU01_24230.

[Adenine ribonucleotide biosynthesis, IMP => ADP,ATP (module M00049, complete in this genome)]
(1) IMP => N6-(1,2-Dicarboxyethyl)-AMP. GTP + IMP + L-Aspartate <=> GDP + Orthophosphate + N6-(1,2-Dicarboxyethyl)-AMP (R01135, EC 6.3.4.4). Catalysed by adenylosuccinate synthase: HYU01_27925.
(2) N6-(1,2-Dicarboxyethyl)-AMP => AMP. N6-(1,2-Dicarboxyethyl)-AMP <=> Fumarate + AMP (R01083, EC 4.3.2.2). Catalysed by adenylosuccinate lyase: HYU01_01590.
(3) AMP => ADP. ATP + AMP <=> 2 ADP (R00127, EC 2.7.4.3). Catalysed by adenylate kinase: HYU01_00710.
(4) ADP => ATP. ATP + NDP <=> ADP + Nucleoside triphosphate (R00331, EC 2.7.4.6). Catalysed by nucleoside-diphosphate kinase: HYU01_07785.

[C1-unit interconversion, prokaryotes (module M00140, complete in this genome)]
(1) Tetrahydrofolate => 5,10-Methylenetetrahydrofolate. 5,10-Methylenetetrahydrofolate + Glycine + H2O <=> Tetrahydrofolate + L-Serine (R00945, EC 2.1.2.1). Catalysed by glycine hydroxymethyltransferase: HYU01_27145.
(2) 5,10-Methylenetetrahydrofolate <=> 5,10-Methenyltetrahydrofolate. 5,10-Methylenetetrahydrofolate + NADP+ <=> 5,10-Methenyltetrahydrofolate + NADPH (R01220, EC 1.5.1.5). Catalysed by methylenetetrahydrofolate dehydrogenase (NADP+) / methenyltetrahydrofolate cyclohydrolase: HYU01_21495.
(3) 5,10-Methenyltetrahydrofolate <=> 10-Formyltetrahydrofolate. 5,10-Methenyltetrahydrofolate + H2O <=> 10-Formyltetrahydrofolate + H+ (R01655, EC 3.5.4.9). Catalysed by methylenetetrahydrofolate dehydrogenase (NADP+) / methenyltetrahydrofolate cyclohydrolase: HYU01_21495.
(4) 10-Formyltetrahydrofolate => Tetrahydrofolate. Tetrahydrofolate + Formate + ATP <=> ADP + Orthophosphate + 10-Formyltetrahydrofolate (R00943, EC 6.3.4.3). Catalysed by formate--tetrahydrofolate ligase: HYU01_10540.

[Lipoic acid biosynthesis, animals and bacteria, octanoyl-ACP => dihydrolipoyl-H => dihydrolipoyl-E2 (module M00883, complete in this genome)]
(1) Octanoyl-[acp] => [Glycine cleavage system H]-N6-octanoyl-L-lysine. Octanoyl-[acp] + Glycine cleavage system H <=> [Glycine cleavage system H]-N6-octanoyl-L-lysine + Acyl-carrier protein (R12428, EC 2.3.1.181). Catalysed by lipoyl(octanoyl) transferase: HYU01_21625.
(2) [Glycine cleavage system H]-N6-octanoyl-L-lysine => Dihydrolipoylprotein. [Glycine cleavage system H]-N6-octanoyl-L-lysine + [Fe-S] cluster scaffold protein carrying a [4Fe-4S]2+ cluster + 2 S-Adenosyl-L-methionine + 2 Reduced [2Fe-2S] ferredoxin + 8 H+ <=> Dihydrolipoylprotein + [Fe-S] cluster scaffold protein + 2 Hydrogen sulfide + 4 Fe2+ + 2 L-Methionine + 2 5'-Deoxyadenosine + 2 Oxidized [2Fe-2S] ferredoxin (R12424, EC 2.8.1.8). Catalysed by lipoyl synthase: HYU01_25465.
(3) Dihydrolipoylprotein => Enzyme N6-(dihydrolipoyl)lysine. Dihydrolipoylprotein + Lipoyl-carrier protein E2 <=> Glycine cleavage system H + Enzyme N6-(dihydrolipoyl)lysine (R12432, EC 2.3.1.204). Catalysed by lipoyl-[GcvH]:protein N-lipoyltransferase: HYU01_27505.

[Heme biosynthesis, plants and bacteria, glutamate => heme (module M00121, partly present)]
(1) L-Glutamate => L-Glutamyl-tRNA(Glu). tRNA(Glu) + L-Glutamate + ATP <=> L-Glutamyl-tRNA(Glu) + Diphosphate + AMP (R05578, EC 6.1.1.24). Catalysed by nondiscriminating glutamyl-tRNA synthetase: HYU01_00495.
(2) L-Glutamyl-tRNA(Glu) => (S)-4-Amino-5-oxopentanoate. Reaction R04109 (HYU01_22910), as in step 1 of module M00926.
(3) (S)-4-Amino-5-oxopentanoate => 5-Aminolevulinate. Reaction R02272 (HYU01_02815, HYU01_22885), as in step 2 of module M00926.
(4) 5-Aminolevulinate => Porphobilinogen. Reaction R00036 (HYU01_22890), as in step 3 of module M00926.
(5) Porphobilinogen => Hydroxymethylbilane. Reaction R00084 (HYU01_22900), as in step 4 of module M00926.
(6) Hydroxymethylbilane => Uroporphyrinogen III. Reaction R03165 (HYU01_22895, HYU01_10720), as in step 5 of module M00926.
(7) Uroporphyrinogen III => Coproporphyrinogen III. Reaction R03197 (HYU01_05625), as in step 6 of module M00926.
(8) Coproporphyrinogen III => Protoporphyrinogen IX. Coproporphyrinogen III + 2 S-Adenosyl-L-methionine <=> Protoporphyrinogen IX + 2 CO2 + 2 L-Methionine + 2 5'-Deoxyadenosine (R06895, EC 1.3.98.3). Catalysed by oxygen-independent coproporphyrinogen III oxidase: HYU01_04710, HYU01_22160.
(9) Protoporphyrinogen IX => Protoporphyrin. Protoporphyrinogen IX + 3 Oxygen <=> Protoporphyrin + 3 Hydrogen peroxide (R03222, EC 1.3.3.4). Catalysed by protoporphyrinogen/coproporphyrinogen III oxidase: HYU01_05635, HYU01_12030.
(10) Protoporphyrin => Heme. Protoporphyrin + Fe2+ <=> Heme + 2 H+ (R00310, EC 4.98.1.1). Catalysed by protoporphyrin/coproporphyrin ferrochelatase: HYU01_05630, HYU01_06005.

[Thiamine biosynthesis, prokaryotes, AIR (+ DXP/glycine) => TMP/TPP (module M00895, partly present)]
(1) Sulfur-carrier protein => Adenylyl-[sulfur-carrier protein]. Sulfur-carrier protein + ATP <=> Adenylyl-[sulfur-carrier protein] + Diphosphate (R07459, EC 2.7.7.73). Catalysed by sulfur carrier protein ThiS adenylyltransferase: HYU01_04035.
(2) Adenylyl-[sulfur-carrier protein] => Thiocarboxy-[sulfur-carrier protein]. [Enzyme]-S-sulfanylcysteine + Adenylyl-[sulfur-carrier protein] + Reduced acceptor <=> AMP + Thiocarboxy-[sulfur-carrier protein] + [Enzyme]-cysteine + Acceptor (R07461, EC 2.8.1.4). Catalysed by tRNA uracil 4-sulfurtransferase: HYU01_23870.
(3) New starting compound: Glycine => Iminoglycine. Glycine + Oxygen <=> Iminoglycine + Hydrogen peroxide (R07463, EC 1.4.3.19). Catalysed by glycine oxidase: HYU01_04020.
(4) 1-Deoxy-D-xylulose 5-phosphate + Iminoglycine + Thiocarboxy-[sulfur-carrier protein] => 2-[(2R,5Z)-2-Carboxy-4-methylthiazol-5(2H)-ylidene]ethyl phosphate. 1-Deoxy-D-xylulose 5-phosphate + Iminoglycine + Thiocarboxy-[sulfur-carrier protein] <=> 2-[(2R,5Z)-2-Carboxy-4-methylthiazol-5(2H)-ylidene]ethyl phosphate + Sulfur-carrier protein + 2 H2O (R10247, EC 2.8.1.10). Catalysed by thiazole synthase: HYU01_04030.
(5) 2-[(2R,5Z)-2-Carboxy-4-methylthiazol-5(2H)-ylidene]ethyl phosphate <=> 2-(2-Carboxy-4-methylthiazol-5-yl)ethyl phosphate (R09977, EC 5.3.99.10). Catalysed by thiazole tautomerase (transcriptional regulator TenI): HYU01_04015.
(6) New starting compound: Aminoimidazole ribotide => 4-Amino-2-methyl-5-(phosphooxymethyl)pyrimidine. Aminoimidazole ribotide + S-Adenosyl-L-methionine <=> 4-Amino-2-methyl-5-(phosphooxymethyl)pyrimidine + 5'-Deoxyadenosine + L-Methionine + Formate + CO (R03472, EC 4.1.99.17). Catalysed by phosphomethylpyrimidine synthase: HYU01_26680.
(7) 4-Amino-2-methyl-5-(phosphooxymethyl)pyrimidine => 4-Amino-5-hydroxymethyl-2-methylpyrimidine diphosphate. ATP + 4-Amino-2-methyl-5-(phosphooxymethyl)pyrimidine <=> ADP + 4-Amino-5-hydroxymethyl-2-methylpyrimidine diphosphate (R04509, EC 2.7.4.7). Catalysed by hydroxymethylpyrimidine/phosphomethylpyrimidine kinase: HYU01_04040.
(8) 4-Amino-5-hydroxymethyl-2-methylpyrimidine diphosphate + 2-(2-Carboxy-4-methylthiazol-5-yl)ethyl phosphate => Thiamin monophosphate. 4-Amino-5-hydroxymethyl-2-methylpyrimidine diphosphate + 2-(2-Carboxy-4-methylthiazol-5-yl)ethyl phosphate <=> Thiamin monophosphate + Diphosphate + CO2 (R10712, EC 2.5.1.3). Catalysed by thiamine-phosphate pyrophosphorylase: thiE (HYU01_02040).
(9) Thiamin monophosphate => Thiamin diphosphate. Reaction R00617. No gene is listed for this step.

[De novo pyrimidine biosynthesis, glutamine (+ PRPP) => UMP (module M00051, partly present)]
(1) L-Glutamine => Carbamoyl phosphate. 2 ATP + L-Glutamine + HCO3- + H2O <=> 2 ADP + Orthophosphate + L-Glutamate + Carbamoyl phosphate (R00575, EC 6.3.5.5). Catalysed by carbamoyl-phosphate synthase large subunit: HYU01_19675; carbamoyl-phosphate synthase small subunit: HYU01_19680.
(2) Carbamoyl phosphate => N-Carbamoyl-L-aspartate. Carbamoyl phosphate + L-Aspartate <=> Orthophosphate + N-Carbamoyl-L-aspartate (R01397, EC 2.1.3.2). Catalysed by aspartate carbamoyltransferase catalytic subunit: HYU01_19690.
(3) N-Carbamoyl-L-aspartate => (S)-Dihydroorotate. (S)-Dihydroorotate + H2O <=> N-Carbamoyl-L-aspartate (R01993, EC 3.5.2.3). Catalysed by dihydroorotase: HYU01_19685, HYU01_24830.
(4) (S)-Dihydroorotate => Orotate. (S)-Dihydroorotate + NAD+ <=> Orotate + H+ + NADH (R01869, EC 1.3.1.14). Catalysed by dihydroorotate dehydrogenase electron transfer subunit: HYU01_19670; dihydroorotate dehydrogenase (NAD+) catalytic subunit: HYU01_19665.
(5) Orotate + 5-Phospho-alpha-D-ribose 1-diphosphate => Orotidine 5'-phosphate. Orotidine 5'-phosphate + Diphosphate <=> Orotate + 5-Phospho-alpha-D-ribose 1-diphosphate (R01870, EC 2.4.2.10). Catalysed by orotate phosphoribosyltransferase: HYU01_19655.
(6) Orotidine 5'-phosphate => UMP. Orotidine 5'-phosphate <=> UMP + CO2 (R00965, EC 4.1.1.23). Catalysed by orotidine-5'-phosphate decarboxylase: HYU01_19660.

[NAD biosynthesis, tryptophan => quinolinate => NAD (module M00912, partly present)]
(1) L-Tryptophan => L-Formylkynurenine. L-Tryptophan + Oxygen <=> L-Formylkynurenine (R00678, EC 1.13.11.11). Catalysed by tryptophan 2,3-dioxygenase: HYU01_13645.
(2) L-Formylkynurenine => L-Kynurenine. L-Formylkynurenine + H2O <=> Formate + L-Kynurenine (R01959, EC 3.5.1.9). Catalysed by arylformamidase: HYU01_13650.
(3) L-Kynurenine => 3-Hydroxy-L-kynurenine. Reaction R01960. No gene is listed for this step.
(4) 3-Hydroxy-L-kynurenine => 3-Hydroxyanthranilate. 3-Hydroxy-L-kynurenine + H2O <=> 3-Hydroxyanthranilate + L-Alanine (R02668, EC 3.7.1.3). Catalysed by kynureninase: HYU01_13655.
(5) 3-Hydroxyanthranilate => 2-Amino-3-carboxymuconate semialdehyde. Reaction R02665. No gene is listed for this step.
(6) 2-Amino-3-carboxymuconate semialdehyde => Quinolinate. Quinolinate + H2O <=> 2-Amino-3-carboxymuconate semialdehyde (R04293). Non-enzymatic.
(7) Quinolinate => Nicotinate D-ribonucleotide. Reaction R03348 (HYU01_22725), as in step 3 of module M00115.
(8) Nicotinate D-ribonucleotide => Deamino-NAD+. Reaction R03005 (HYU01_22235), as in step 4 of module M00115.
(9) Deamino-NAD+ => NAD+. Reaction R00189 (HYU01_10005), as in step 5 of module M00115.

[Further reactions]
2-Methoxy-6-all-trans-polyprenyl-1,4-benzoquinol => 5-Methoxy-2-methyl-3-(all-trans-polyprenyl)benzene-1,4-diol. S-Adenosyl-L-methionine + 2-Methoxy-6-all-trans-polyprenyl-1,4-benzoquinol <=> S-Adenosyl-L-homocysteine + 5-Methoxy-2-methyl-3-(all-trans-polyprenyl)benzene-1,4-diol (R09737, EC 2.1.1.201). Catalysed by demethylmenaquinone methyltransferase / 2-methoxy-6-polyprenyl-1,4-benzoquinol methylase: HYU01_07775.
Cob(II)yrinate a,c diamide => Adenosyl cobyrinate a,c diamide. 2 ATP + 2 Cob(II)yrinate a,c diamide + [Reduced NADPH---hemoprotein reductase] <=> 2 Triphosphate + 2 Adenosyl cobyrinate a,c diamide + [Oxidized NADPH---hemoprotein reductase] (R12184, EC 2.5.1.17). Catalysed by cob(I)alamin adenosyltransferase: HYU01_07600.
D-Glucose 1-phosphate => UDP-glucose. UTP + D-Glucose 1-phosphate <=> Diphosphate + UDP-glucose (R00289, EC 2.7.7.9). Catalysed by UTP--glucose-1-phosphate uridylyltransferase: HYU01_25205, HYU01_28610.
UDP-glucose => UDP-glucuronate. UDP-glucose + H2O + 2 NAD+ <=> UDP-glucuronate + 2 NADH + 2 H+ (R00286, EC 1.1.1.22). Catalysed by UDPglucose 6-dehydrogenase: HYU01_26540, HYU01_28615.
2-Oxo-3-hydroxy-4-phosphobutanoate <=> O-Phospho-4-hydroxy-L-threonine. O-Phospho-4-hydroxy-L-threonine + 2-Oxoglutarate <=> 2-Oxo-3-hydroxy-4-phosphobutanoate + L-Glutamate (R05085, EC 2.6.1.52). Catalysed by phosphoserine aminotransferase: HYU01_16290.
Thiamin monophosphate => Thiamine. Thiamin monophosphate + H2O <=> Thiamine + Orthophosphate (R02135, EC 3.1.3.1). Catalysed by alkaline phosphatase: HYU01_14835, HYU01_22305.
Thiamine => Thiamin diphosphate. ATP + Thiamine <=> AMP + Thiamin diphosphate (R00619, EC 2.7.6.2). Catalysed by thiamine pyrophosphokinase: HYU01_19540.
3-Aminopropanal => beta-Alanine. 3-Aminopropanal + NAD+ + H2O <=> beta-Alanine + NADH + H+ (R00904, EC 1.2.1.3). Catalysed by aldehyde dehydrogenase (NAD+): HYU01_06610, HYU01_14035, HYU01_17660.
8-Amino-7-(carboxyamino)nonanoate => Dethiobiotin. 8-Amino-7-(carboxyamino)nonanoate + ATP <=> Dethiobiotin + ADP + Orthophosphate (R12934, EC 6.3.3.3). Catalysed by dethiobiotin synthetase: HYU01_21200.
[Lipoyl-carrier protein E2]-N6-octanoyl-L-lysine => Enzyme N6-(dihydrolipoyl)lysine. [Lipoyl-carrier protein E2]-N6-octanoyl-L-lysine + [Fe-S] cluster scaffold protein carrying a [4Fe-4S]2+ cluster + 2 S-Adenosyl-L-methionine + 2 Reduced [2Fe-2S] ferredoxin + 8 H+ <=> Enzyme N6-(dihydrolipoyl)lysine + [Fe-S] cluster scaffold protein + 2 Hydrogen sulfide + 4 Fe2+ + 2 L-Methionine + 2 5'-Deoxyadenosine + 2 Oxidized [2Fe-2S] ferredoxin (R12423, EC 2.8.1.8). Catalysed by lipoyl synthase: HYU01_25465.
Fe-coproporphyrin III => Heme. Fe-coproporphyrin III + 2 S-Adenosyl-L-methionine <=> Heme + 2 CO2 + 2 5'-Deoxyadenosine + 2 L-Methionine (R12002, EC 1.3.98.6). Catalysed by AdoMet-dependent heme synthase: HYU01_09420.
D-Ribose 5-phosphate + D-Glyceraldehyde 3-phosphate + L-Glutamine => Pyridoxal phosphate. D-Ribose 5-phosphate + D-Glyceraldehyde 3-phosphate + L-Glutamine <=> Pyridoxal phosphate + L-Glutamate + 3 H2O + Orthophosphate (R10089, EC 4.3.3.6). Catalysed by pyridoxal 5'-phosphate synthase pdxS subunit: HYU01_00080; pyridoxal 5'-phosphate synthase pdxT subunit: HYU01_00085.
4-Amino-4-deoxychorismate => 4-Aminobenzoate. 4-Amino-4-deoxychorismate <=> 4-Aminobenzoate + Pyruvate (R05553, EC 4.1.3.38). Catalysed by 4-amino-4-deoxychorismate lyase: HYU01_00400.
Phylloquinone => Phylloquinol. Phylloquinone + NADH + H+ <=> Phylloquinol + NAD+ (R03816, EC 1.6.5.2). Catalysed by NAD(P)H dehydrogenase (quinone): HYU01_16470, HYU01_25395.
Heme => Heme O. Heme + H2O + trans,trans-Farnesyl diphosphate <=> Heme O + Diphosphate (R07411, EC 2.5.1.141). Catalysed by heme o synthase: HYU01_20325.
Heme O => Heme A. Heme O + H2O + 2 Acceptor <=> Heme A + 2 Reduced acceptor (R07412, EC 1.17.99.9). Catalysed by heme a synthase: HYU01_20330.
GTP => 7,8-Dihydroneopterin 3'-triphosphate. GTP + H2O <=> 7,8-Dihydroneopterin 3'-triphosphate + Formate (R00424, EC 3.5.4.16). Catalysed by GTP cyclohydrolase IA: HYU01_07765.
7,8-Dihydroneopterin 3'-triphosphate => 6-Pyruvoyltetrahydropterin. 7,8-Dihydroneopterin 3'-triphosphate <=> 6-Pyruvoyltetrahydropterin + Triphosphate (R04286, EC 4.2.3.12). Catalysed by 6-pyruvoyltetrahydropterin/6-carboxytetrahydropterin synthase: HYU01_06905.
4-Methyl-5-(2-phosphooxyethyl)thiazole + 4-Amino-5-hydroxymethyl-2-methylpyrimidine diphosphate => Thiamin monophosphate. 4-Amino-5-hydroxymethyl-2-methylpyrimidine diphosphate + 4-Methyl-5-(2-phosphooxyethyl)thiazole <=> Diphosphate + Thiamin monophosphate (R03223, EC 2.5.1.3). Catalysed by thiamine-phosphate pyrophosphorylase: thiE.
Menaquinone => Menaquinol. Menaquinone + H+ + NADH <=> Menaquinol + NAD+ (R02964, EC 1.6.5.2). Catalysed by NAD(P)H dehydrogenase (quinone): HYU01_16470, HYU01_25395.
NAD+ => NADP+. ATP + NAD+ <=> ADP + NADP+ (R00104, EC 2.7.1.23). Catalysed by NAD+ kinase: ppnK (HYU01_06235), ppnK (HYU01_23845).
Dihydrofolate <=> Folate. Dihydrofolate + NAD+ <=> Folate + NADH + H+ (R02235, EC 1.5.1.3). Catalysed by dihydrofolate reductase: HYU01_11160.
Folate => Tetrahydrofolate. Tetrahydrofolate + 2 NAD+ <=> Folate + 2 NADH + 2 H+ (R00937, EC 1.5.1.3). Catalysed by dihydrofolate reductase: HYU01_11160.
Tetrahydrofolate <=> THF-L-glutamate. ATP + Tetrahydrofolate + L-Glutamate <=> ADP + Orthophosphate + THF-L-glutamate (R00942, EC 6.3.2.17). Catalysed by dihydrofolate synthase / folylpolyglutamate synthase: HYU01_22865.
Folate => Tetrahydrofolate. Tetrahydrofolate + 2 NADP+ <=> Folate + 2 NADPH + 2 H+ (R00940, EC 1.5.1.3). Catalysed by dihydrofolate reductase: HYU01_11160.
Dihydrofolate <=> Folate. Dihydrofolate + NADP+ <=> Folate + NADPH + H+ (R02236, EC 1.5.1.3). Catalysed by dihydrofolate reductase: HYU01_11160.
Thiamine => 5-(2-Hydroxyethyl)-4-methylthiazole + 4-Amino-5-hydroxymethyl-2-methylpyrimidine. Thiamine + H2O <=> 4-Amino-5-hydroxymethyl-2-methylpyrimidine + 5-(2-Hydroxyethyl)-4-methylthiazole + H+ (R02133, EC 3.5.99.2). Catalysed by thiaminase (transcriptional activator TenA): HYU01_03995, HYU01_12955.
4-Amino-5-hydroxymethyl-2-methylpyrimidine => 4-Amino-2-methyl-5-(phosphooxymethyl)pyrimidine. ATP + 4-Amino-5-hydroxymethyl-2-methylpyrimidine <=> ADP + 4-Amino-2-methyl-5-(phosphooxymethyl)pyrimidine (R03471, EC 2.7.1.49). Catalysed by hydroxymethylpyrimidine/phosphomethylpyrimidine kinase: HYU01_04040.
5-(2-Hydroxyethyl)-4-methylthiazole => 4-Methyl-5-(2-phosphooxyethyl)thiazole. ATP + 5-(2-Hydroxyethyl)-4-methylthiazole <=> ADP + 4-Methyl-5-(2-phosphooxyethyl)thiazole (R04448, EC 2.7.1.50). Catalysed by hydroxyethylthiazole kinase: HYU01_02035.
Enzyme N6-(dihydrolipoyl)lysine <=> Enzyme N6-(lipoyl)lysine. Enzyme N6-(dihydrolipoyl)lysine + NAD+ <=> Enzyme N6-(lipoyl)lysine + NADH + H+ (R07618, EC 1.8.1.4). Catalysed by dihydrolipoyl dehydrogenase: acoL (HYU01_13750), HYU01_20445, HYU01_21405.
Pyridoxal <=> Pyridoxal phosphate. ATP + Pyridoxal <=> ADP + Pyridoxal phosphate (R00174, EC 2.7.1.35). Catalysed by pyridoxine kinase: HYU01_27645.
L-Methionine => S-Adenosyl-L-methionine. Orthophosphate + Diphosphate + S-Adenosyl-L-methionine <=> ATP + L-Methionine + H2O (R00177, EC 2.5.1.6). Catalysed by S-adenosylmethionine synthetase: HYU01_24445.
Nicotinate => Nicotinate D-ribonucleotide. Nicotinate D-ribonucleotide + Diphosphate + ADP + Orthophosphate <=> Nicotinate + 5-Phospho-alpha-D-ribose 1-diphosphate + ATP + H2O + H+ (R01724, EC 6.3.4.21). Catalysed by nicotinate phosphoribosyltransferase: HYU01_03250, HYU01_24065.
Cob(I)alamin => Cobamide coenzyme. ATP + Cob(I)alamin <=> Triphosphate + Cobamide coenzyme (R01492, EC 2.5.1.17). Catalysed by cob(I)alamin adenosyltransferase: HYU01_07600.
Pyridoxine <=> Pyridoxine phosphate. ATP + Pyridoxine <=> ADP + Pyridoxine phosphate (R01909, EC 2.7.1.35). Catalysed by pyridoxine kinase: HYU01_27645.
3-(4-Hydroxyphenyl)pyruvate => Homogentisate. 3-(4-Hydroxyphenyl)pyruvate + Oxygen <=> Homogentisate + CO2 (R02521, EC 1.13.11.27). Catalysed by 4-hydroxyphenylpyruvate dioxygenase: HYU01_01285.
L-Cysteine => [Enzyme]-S-sulfanylcysteine. [Enzyme]-cysteine + L-Cysteine <=> [Enzyme]-S-sulfanylcysteine + L-Alanine (R07460, EC 2.8.1.7). Catalysed by cysteine desulfurase: HYU01_22560, HYU01_22735, HYU01_23875.
Octanoic acid => [Lipoyl-carrier protein E2]-N6-octanoyl-L-lysine. ATP + Octanoic acid + Lipoyl-carrier protein E2 <=> [Lipoyl-carrier protein E2]-N6-octanoyl-L-lysine + AMP + Diphosphate (R12429, EC 6.3.1.20). Catalysed by lipoate---protein ligase: HYU01_05715.
7,8-Dihydrobiopterin => Tetrahydrobiopterin. Tetrahydrobiopterin + NADP+ <=> 7,8-Dihydrobiopterin + NADPH + H+ (R11765, EC 1.5.1.3). Catalysed by dihydrofolate reductase: HYU01_11160.
THF-polyglutamate <=> THF-polyglutamate. ATP + THF-polyglutamate(n) + L-Glutamate <=> ADP + Orthophosphate + THF-polyglutamate(n+1) (R04241, EC 6.3.2.17). Catalysed by dihydrofolate synthase / folylpolyglutamate synthase: HYU01_22865.

[Modules complete in this genome]
Riboflavin biosynthesis, plants and bacteria, GTP => riboflavin/FMN/FAD (M00125)
Tetrahydrofolate biosynthesis, GTP => THF (M00126)
Adenine ribonucleotide biosynthesis, IMP => ADP,ATP (M00049)
Pyrimidine ribonucleotide biosynthesis, UMP => UDP/UTP,CDP/CTP (M00052)
C1-unit interconversion, prokaryotes (M00140)
NAD biosynthesis, aspartate => quinolinate => NAD (M00115)
Menaquinone biosynthesis, chorismate (+ polyprenyl-PP) => menaquinol (M00116)
Pantothenate biosynthesis, valine/L-aspartate => pantothenate (M00119)
Coenzyme A biosynthesis, pantothenate => CoA (M00120)
Biotin biosynthesis, pimeloyl-ACP/CoA => biotin (M00123)
Pimeloyl-ACP biosynthesis, BioC-BioH pathway, malonyl-ACP => pimeloyl-ACP (M00572)
Siroheme biosynthesis, glutamyl-tRNA => siroheme (M00846)
Lipoic acid biosynthesis, animals and bacteria, octanoyl-ACP => dihydrolipoyl-H => dihydrolipoyl-E2 (M00883)
Molybdenum cofactor biosynthesis, GTP => molybdenum cofactor (M00880)
Heme biosynthesis, bacteria, glutamyl-tRNA => coproporphyrin III => heme (M00926)
Pyridoxal phosphate biosynthesis, R5P + glyceraldehyde-3P + glutamine => pyridoxal-P (M00916)
